allOutput (diCenzo-GC/S_meliloti_pSymA_swapping): Thiamine metabolism
Organism: an organism or community that the file does not name
7 reactions and 10 genes.
The model file names no subsystems; reactions are grouped by the subsystem or pathway that their identifiers have in BiGG, VMH, KEGG or MetaCyc, so a group may be only a fragment of its pathway.

1. ATP:thiamin pyrophosphotransferase (rxn00440_c0), EC 2.7.6.2
   ATP + Thiamin ⇌ TPP + AMP  (cytosol)
   Genes: smc03867 or (smc03867)

2. ATP:4-amino-5-hydroxymethyl-2-methylpyrimidine 5-phosphotransferase (rxn02484_c0), EC 2.7.1.49
   ATP + Toxopyrimidine ⇌ ADP + 4-Amino-5-phosphomethyl-2-methylpyrimidine  (cytosol)
   Genes: Annotation_Ak83.CDS.10106

3. ATP:4-amino-2-methyl-5-phosphomethylpyrimidine phosphotransferase (rxn03108_c0), EC 2.7.4.7
   ATP + 4-Amino-5-phosphomethyl-2-methylpyrimidine ⇌ ADP + 4-Amino-2-methyl-5-diphosphomethylpyrimidine  (cytosol)
   Genes: Annotation_Ak83.CDS.10106

4. 2-Methyl-4-amino-5-hydroxymethylpyrimidine-diphosphate:4-methyl-5- (rxn02305_c0), EC 2.5.1.3
   H+ + 4-Methyl-5--2-phosphoethyl-thiazole + 4-Amino-2-methyl-5-diphosphomethylpyrimidine ⇌ PPi + Thiamine phosphate  (cytosol)
   Genes: (smc03996 or Annotation_Ak83.CDS.9691) or ((smc03996) or (Annotation_Ak83.CDS.8217))

5. ATP:thiamin-phosphate phosphotransferase (rxn00438_c0), EC 2.7.4.16
   ATP + Thiamine phosphate → TPP + ADP  (cytosol)
   Genes: unknown gene

6. 1-Deoxy-D-xylulose-5-phosphate pyruvate-lyase (carboxylating) (rxn03909_c0), EC 2.2.1.7
   H+ + Pyruvate + Glyceraldehyde3-phosphate → CO2 + 1-deoxy-D-xylulose5-phosphate  (cytosol)
   Genes: smc00972 or (smc00972)

7. glycine oxidase (rxn07295_c0), EC 1.4.3.19
   Glycine → 3 H+ + Iminoglycine  (cytosol)
   Genes: (Annotation_Ak83.CDS.10026 or Annotation_Ak83.CDS.9694) or ((Annotation_Ak83.CDS.8224 or Annotation_Ak83.CDS.8225))